Lactobacillus casei subsp. casei ATCC 393 (Tjmoutinho/Lactobacillus): Glycerolipid metabolism
Organism: Lacticaseibacillus casei DSM 20011 = JCM 1134 = ATCC 393
3 reactions and 4 genes.
The model file names no subsystems; reactions are grouped by the subsystem or pathway that their identifiers have in BiGG, VMH, KEGG or MetaCyc, so a group may be only a fragment of its pathway.

reaction | equation | compartment | EC | gene rule | PMID
glycerol:NAD+ 2-oxidoreductase | NAD + Glycerol ⇌ NADH + H+ + Glycerone | cytosol | 1.1.1.6 | 219334_._4_._peg_._2831 or 219334_._4_._peg_._2831 | -
ATP:glycerol 3-phosphotransferase | ATP + Glycerol ⇌ ADP + H+ + Glycerol-3-phosphate | cytosol | 2.7.1.30 | 219334_._4_._peg_._2742 or 219334_._4_._peg_._472 | -
Glycerol:NAD+ oxidoreductase | NAD + Glycerol ⇌ NADH + H+ + D-Glyceraldehyde | cytosol | 1.1.1.-, 1.1.1.1, 1.1.1.21 | 219334_._4_._peg_._587 | -